Galactose metabolism in Streptococcus oralis SK304
Subsystem of AGORA2 Streptococcus oralis SK304, a genome-scale metabolic model of Streptococcus oralis SK304, version 2.01. It holds 13 reactions and 24 genes.

reaction | equation | compartment | EC | gene rule | PMID
6-phospho-beta-galactosidase | H2O + Lactose 6-phosphate <-> 6-Phospho-D-galactose + D-glucose | cytosol | 3.2.1.85 | - | -
6-phospho-beta-galactosidase | H2O + Lactose 6-phosphate <-> 6-Phospho-D-galactose + beta D-glucose | cytosol | 3.2.1.85 | WP_000169299.1 or HMPREF1125_RS09485 | -
galactose-6-phosphate isomerase | 6-Phospho-D-galactose <-> D-Tagatose 6-phosphate | cytosol | 5.3.1.26 | HMPREF1125_RS09520 or HMPREF1125_RS09515 | -
3-Ketolactose galactohydrolase | 3-Ketolactose + H2O <-> 3-Keto-beta-D-galactose + beta D-glucose | cytosol | - | WP_000196617.1 or HMPREF1125_RS05555 or WP_000410698.1 or HMPREF1125_RS07545 | -
2-dehydro-3-deoxy-6-phosphogalactonate aldolase | 2-Dehydro-3-deoxy-D-galactonate 6-phosphate <-> Glyceraldehyde 3-phosphate + Pyruvate | cytosol | 4.1.2.21 | HMPREF1125_RS12090 | -
Tagatose-bisphosphate aldolase | D-Tagatose 1,6-biphosphate <-> Dihydroxyacetone phosphate + Glyceraldehyde 3-phosphate | cytosol | 4.1.2.40 | HMPREF1125_RS09505 or HMPREF1125_RS05585 | -
b-galactosidase | H2O + Lactose -> D-Galactose + D-glucose | cytosol | 3.2.1.23 | (HMPREF1125_RS05555 or WP_000410698.1 or HMPREF1125_RS07545 or WP_000196617.1) or (WP_000196617.1 or HMPREF1125_RS07545 or WP_000410698.1 or HMPREF1125_RS05555) | -
Galactokinase | ATP + D-Galactose -> ADP + D-galactopyranose 1-phosphate + H+ | cytosol | 2.7.1.6 | HMPREF1125_RS03110 or WP_000189882.1 | -
Galactose-1-Phosphate Uridylyltransferase | D-galactopyranose 1-phosphate + H+ + UTP <-> Diphosphate + UDP-D-galactose(2-) | cytosol | 2.7.7.10, 2.7.7.64 | WP_001193547.1 or WP_000077524.1 or HMPREF1125_RS03100 or HMPREF1125_RS08040 | -
UDPglucose 4-Epimerase | UDPglucose <-> UDP-D-galactose(2-) | cytosol | 5.1.3.2 | HMPREF1125_RS06965 or WP_000996576.1 or HMPREF1125_RS08045 or WP_001156520.1 | -
UDPglucose-Hexose-1-Phosphate Uridylyltransferase | D-galactopyranose 1-phosphate + UDPglucose <-> D-Glucose 1-phosphate + UDP-D-galactose(2-) | cytosol | 2.7.7.12 | - | -
UTP-Glucose-1-Phosphate Uridylyltransferase | D-Glucose 1-phosphate + H+ + UTP <-> Diphosphate + UDPglucose | cytosol | 2.7.7.9 | WP_000811030.1 or HMPREF1125_RS05225 | -
1,4-Lactone hydroxyacylhydrolase | 1,4-Lactone + H2O <-> 4-Hydroxyacid + H+ | cytosol | - | WP_000163950.1 | -